A KEGG organism pathway
Organism: Flavobacterium sp. YJ01 (Prokaryotes > Bacteria > Bacteroidota > Flavobacterium)
Genes are placed on KEGG's reference pathway by orthology. The organism may not use every step.
Only part of this genome's gene assignments is listed here.

Reactions
  Acetyl-CoA => Malonyl-CoA. ATP + Acetyl-CoA + HCO3- <=> ADP + Orthophosphate + Malonyl-CoA (R00742, EC 6.4.1.2). Catalysed by acetyl-CoA carboxylase, biotin carboxylase subunit: accC (P0R33_14455); acetyl-CoA carboxylase carboxyl transferase subunit beta: accD (P0R33_10490); acetyl-CoA carboxylase biotin carboxyl carrier protein: accB (P0R33_14450).
  Fumarate <=> (S)-Malate. (S)-Malate <=> Fumarate + H2O (R01082, EC 4.2.1.2). Catalysed by fumarate hydratase, class II: fumC (P0R33_18680).
  Oxaloacetate => (S)-Malate. (S)-Malate + NAD+ <=> Oxaloacetate + NADH + H+ (R00342, EC 1.1.1.37). Catalysed by malate dehydrogenase: mdh (P0R33_05345).
  Succinate => Succinyl-CoA. ATP + Succinate + CoA <=> ADP + Orthophosphate + Succinyl-CoA (R00405, EC 6.2.1.5). Catalysed by succinyl-CoA synthetase alpha subunit: sucD (P0R33_00600); succinyl-CoA synthetase beta subunit: sucC (P0R33_05775).
  2-Oxoglutarate => Isocitrate. Isocitrate + NADP+ <=> 2-Oxoglutarate + CO2 + NADPH + H+ (R00267, EC 1.1.1.42). Catalysed by isocitrate dehydrogenase: P0R33_05700.
  5,10-Methylenetetrahydrofolate => 5-Methyltetrahydrofolate. 5-Methyltetrahydrofolate + NAD+ <=> 5,10-Methylenetetrahydrofolate + NADH + H+ (R07168, EC 1.5.1.54). Catalysed by methylenetetrahydrofolate reductase (NADH): metF (P0R33_10230).
  Acetyl-CoA <=> Acetyl phosphate. Acetyl-CoA + Orthophosphate <=> CoA + Acetyl phosphate (R00230, EC 2.3.1.8). Catalysed by phosphate acetyltransferase: pta (P0R33_03150).
  Acetate => Acetyl-CoA. ATP + Acetate + CoA <=> AMP + Diphosphate + Acetyl-CoA (R00235, EC 6.2.1.1). Catalysed by acetyl-CoA synthetase: acs (P0R33_00420).

Name of this pathway: Carbon fixation pathways in prokaryotes - Flavobacterium sp. YJ01
KEGG pathway fly00720
Class: Metabolism > Energy metabolism

Modules complete in this genome
  Phosphate acetyltransferase-acetate kinase pathway, acetyl-CoA => acetate (M00579)
